Generated by homology with MetaCyc database (JunGeng/Microbiota-D3): L-ornithine biosynthesis II
Organism: Pseudoflavonifractor capillosus ATCC 29799
3 reactions and 3 genes.

1. ornithine aminotransferase;ornithine delta-transaminase;ornithine delta-aminotransferase;ornithine-delta-aminotransferase (ORNITHINE-GLU-AMINOTRANSFERASE-RXN), EC 2.6.1.13
   2-oxoglutarate + L-ornithine <=> L-glutamate + L-glutamate-5-semialdehyde  (system)
   Genes: WP_006574541.1

2. glutamate 5-kinase;gamma-glutamyl kinase (GLUTKIN-RXN), EC 2.7.2.11
   ATP + L-glutamate => ADP + gamma-L-glutamyl 5-phosphate  (system)
   Genes: WP_006570683.1

3. glutamate-5-semialdehyde dehydrogenase;gamma-glutamyl phosphate reductase (GLUTSEMIALDEHYDROG-RXN), EC 1.2.1.41
   gamma-L-glutamyl 5-phosphate + NADPH + H+ => L-glutamate-5-semialdehyde + NADP+ + phosphate  (system)
   Genes: WP_006570684.1